One subsystem of Recon3D_copy (cdanielmachado/fluxbound), a genome-scale metabolic model of Homo sapiens: 9 reactions and 100 genes (part 89 of 92).
The model file names no subsystems; reactions are grouped by the subsystem or pathway that their identifiers have in BiGG, VMH, KEGG or MetaCyc, so a group may be only a fragment of its pathway.

(continued) ATP5F1D and ATP5F1E and ATP5PB and ATP5MC3 and ATP5ME and ATP5PF and ATP5PO and ATP5MF) or (ATP5PD and ATP5MG and ATP5MGL and DMAC2L and NSF and ATP5F1A and ATP5F1B and ATP5F1C and ATP5F1D and ATP5F1E and ATP5PB and ATP5MC3 and ATP5ME and ATP5PF and ATP5PO and ATP5MF) or (ATP5PD and ATP5MG and ATP5MGL and DMAC2L and NSF and ATP5F1A and ATP5F1B and ATP5F1C and ATP5F1D and ATP5F1E and ATP5PB and ATP5MC3 and ATP5ME and ATP5PF and ATP5PO and ATP5MF) or (ATP5PD and ATP5MG and ATP5MGL and DMAC2L and NSF and ATP5F1A and ATP5F1B and ATP5F1C and ATP5F1D and ATP5F1E and ATP5PB and ATP5MC3 and ATP5ME and ATP5PF and ATP5PO and ATP5MF) or (ATP5PD and ATP5MG and ATP5MGL and DMAC2L and NSF and ATP5F1A and ATP5F1B and ATP5F1C and ATP5F1D and ATP5F1E and ATP5PB and ATP5MC3 and ATP5ME and ATP5PF and ATP5PO and ATP5MF) or (ATP5PD and ATP5MG and ATP5MGL and DMAC2L and NSF and ATP5F1A and ATP5F1B and ATP5F1C and ATP5F1D and ATP5F1E and ATP5PB and ATP5MC3 and ATP5ME and ATP5PF and ATP5PO and ATP5MF) or (ATP5PD and ATP5MG and ATP5MGL and DMAC2L and NSF and ATP5F1A and ATP5F1B and ATP5F1C and ATP5F1D and ATP5F1E and ATP5PB and ATP5MC3 and ATP5ME and ATP5PF and ATP5PO and ATP5MF) or (ATP5PD and ATP5MG and ATP5MGL and DMAC2L and NSF and ATP5F1A and ATP5F1B and ATP5F1C and ATP5F1D and ATP5F1E and ATP5PB and ATP5MC3 and ATP5ME and ATP5PF and ATP5PO and ATP5MF) or (ATP5PD and ATP5MG and ATP5MGL and DMAC2L and NSF and ATP5F1A and ATP5F1B and ATP5F1C and ATP5F1D and ATP5F1E and ATP5PB and ATP5MC3 and ATP5ME and ATP5PF and ATP5PO and ATP5MF) or (ATP5PD and ATP5MG and ATP5MGL and DMAC2L and NSF and ATP5F1A and ATP5F1B and ATP5F1C and ATP5F1D and ATP5F1E and ATP5PB and ATP5MC3 and ATP5ME and ATP5PF and ATP5PO and ATP5MF) or (ATP5PD and ATP5MG and ATP5MGL and DMAC2L and NSF and ATP5F1A and ATP5F1B and ATP5F1C and ATP5F1D and ATP5F1E and ATP5PB and ATP5MC3 and ATP5ME and ATP5PF and ATP5PO and ATP5MF) or (ATP5PD and ATP5MG and ATP5MGL and DMAC2L and NSF and ATP5F1A and ATP5F1B and ATP5F1C and ATP5F1D and ATP5F1E and ATP5PB and ATP5MC3 and ATP5ME and ATP5PF and ATP5PO and ATP5MF) or (ATP5PD and ATP5MG and ATP5MGL and DMAC2L and NSF and ATP5F1A and ATP5F1B and ATP5F1C and ATP5F1D and ATP5F1E and ATP5PB and ATP5MC3 and ATP5ME and ATP5PF and ATP5PO and ATP5MF) or (ATP5PD and ATP5MG and ATP5MGL and DMAC2L and NSF and ATP5F1A and ATP5F1B and ATP5F1C and ATP5F1D and ATP5F1E and ATP5PB and ATP5MC3 and ATP5ME and ATP5PF and ATP5PO and ATP5MF) or (ATP5PD and ATP5MG and ATP5MGL and DMAC2L and NSF and ATP5F1A and ATP5F1B and ATP5F1C and ATP5F1D and ATP5F1E and ATP5PB and ATP5MC3 and ATP5ME and ATP5PF and ATP5PO and ATP5MF) or (ATP5PD and ATP5MG and ATP5MGL and DMAC2L and NSF and ATP5F1A and ATP5F1B and ATP5F1C and ATP5F1D and ATP5F1E and ATP5PB and ATP5MC3 and ATP5ME and ATP5PF and ATP5PO and ATP5MF) or (ATP5PD and ATP5MG and ATP5MGL and DMAC2L and NSF and ATP5F1A and ATP5F1B and ATP5F1C and ATP5F1D and ATP5F1E and ATP5PB and ATP5MC3 and ATP5ME and ATP5PF and ATP5PO and ATP5MF) or (ATP5PD and ATP5MG and ATP5MGL and DMAC2L and NSF and ATP5F1A and ATP5F1B and ATP5F1C and ATP5F1D and ATP5F1E and ATP5PB and ATP5MC3 and ATP5ME and ATP5PF and ATP5PO and ATP5MF) or (ATP5PD and ATP5MG and ATP5MGL and DMAC2L and NSF and ATP5F1A and ATP5F1B and ATP5F1C and ATP5F1D and ATP5F1E and ATP5PB and ATP5MC1 and ATP5ME and ATP5PF and ATP5PO and ATP5MF) or (ATP5PD and ATP5MG and ATP5MGL and DMAC2L and NSF and ATP5F1A and ATP5F1B and ATP5F1C and ATP5F1D and ATP5F1E and ATP5PB and ATP5MC1 and ATP5ME and ATP5PF and ATP5PO and ATP5MF) or (ATP5PD and ATP5MG and ATP5MGL and DMAC2L and NSF and ATP5F1A and ATP5F1B and ATP5F1C and ATP5F1D and ATP5F1E and ATP5PB and ATP5MC1 and ATP5ME and ATP5PF and ATP5PO and ATP5MF) or (ATP5PD and ATP5MG and ATP5MGL and DMAC2L and NSF and ATP5F1A and ATP5F1B and ATP5F1C and ATP5F1D and ATP5F1E and ATP5PB and ATP5MC1 and ATP5ME and ATP5PF and ATP5PO and ATP5MF) or (ATP5PD and ATP5MG and ATP5MGL and DMAC2L and NSF and ATP5F1A and ATP5F1B and ATP5F1C and ATP5F1D and ATP5F1E and ATP5PB and ATP5MC1 and ATP5ME and ATP5PF and ATP5PO and ATP5MF) or (ATP5PD and ATP5MG and ATP5MGL and DMAC2L and NSF and ATP5F1A and ATP5F1B and ATP5F1C and ATP5F1D and ATP5F1E and ATP5PB and ATP5MC1 and ATP5ME and ATP5PF and ATP5PO and ATP5MF) or (ATP5PD and ATP5MG and ATP5MGL and DMAC2L and NSF and ATP5F1A and ATP5F1B and ATP5F1C and ATP5F1D and ATP5F1E and ATP5PB and ATP5MC1 and ATP5ME and ATP5PF and ATP5PO and ATP5MF) or (ATP5PD and ATP5MG and ATP5MGL and DMAC2L and NSF and ATP5F1A and ATP5F1B and ATP5F1C and ATP5F1D and ATP5F1E and ATP5PB and ATP5MC1 and ATP5ME and ATP5PF and ATP5PO and ATP5MF) or (ATP5PD and ATP5MG and ATP5MGL and DMAC2L and NSF and ATP5F1A and ATP5F1B and ATP5F1C and ATP5F1D and ATP5F1E and ATP5PB and ATP5MC1 and ATP5ME and ATP5PF and ATP5PO and ATP5MF) or (ATP5PD and ATP5MG and ATP5MGL and DMAC2L and NSF and ATP5F1A and ATP5F1B and ATP5F1C and ATP5F1D and ATP5F1E and ATP5PB and ATP5MC1 and ATP5ME and ATP5PF and ATP5PO and ATP5MF) or (ATP5PD and ATP5MG and ATP5MGL and DMAC2L and NSF and ATP5F1A and ATP5F1B and ATP5F1C and ATP5F1D and ATP5F1E and ATP5PB and ATP5MC1 and ATP5ME and ATP5PF and ATP5PO and ATP5MF) or (ATP5PD and ATP5MG and ATP5MGL and DMAC2L and NSF and ATP5F1A and ATP5F1B and ATP5F1C and ATP5F1D and ATP5F1E and ATP5PB and ATP5MC1 and ATP5ME and ATP5PF and ATP5PO and ATP5MF) or (ATP5PD and ATP5MG and ATP5MGL and DMAC2L and NSF and ATP5F1A and ATP5F1B and ATP5F1C and ATP5F1D and ATP5F1E and ATP5PB and ATP5MC1 and ATP5ME and ATP5PF and ATP5PO and ATP5MF) or (ATP5PD and ATP5MG and ATP5MGL and DMAC2L and NSF and ATP5F1A and ATP5F1B and ATP5F1C and ATP5F1D and ATP5F1E and ATP5PB and ATP5MC1 and ATP5ME and ATP5PF and ATP5PO and ATP5MF) or (ATP5PD and ATP5MG and ATP5MGL and DMAC2L and NSF and ATP5F1A and ATP5F1B and ATP5F1C and ATP5F1D and ATP5F1E and ATP5PB and ATP5MC1 and ATP5ME and ATP5PF and ATP5PO and ATP5MF) or (ATP5PD and ATP5MG and ATP5MGL and DMAC2L and NSF and ATP5F1A and ATP5F1B and ATP5F1C and ATP5F1D and ATP5F1E and ATP5PB and ATP5MC1 and ATP5ME and ATP5PF and ATP5PO and ATP5MF) or (ATP5PD and ATP5MG and ATP5MGL and DMAC2L and NSF and ATP5F1A and ATP5F1B and ATP5F1C and ATP5F1D and ATP5F1E and ATP5PB and ATP5MC1 and ATP5ME and ATP5PF and ATP5PO and ATP5MF) or (ATP5PD and ATP5MG and ATP5MGL and DMAC2L and NSF and ATP5F1A and ATP5F1B and ATP5F1C and ATP5F1D and ATP5F1E and ATP5PB and ATP5MC1 and ATP5ME and ATP5PF and ATP5PO and ATP5MF) or (ATP5PD and ATP5MG and ATP5MGL and DMAC2L and NSF and ATP5F1A and ATP5F1B and ATP5F1C and ATP5F1D and ATP5F1E and ATP5PB and ATP5MC1 and ATP5ME and ATP5PF and ATP5PO and ATP5MF) or (ATP5PD and ATP5MG and ATP5MGL and DMAC2L and NSF and ATP5F1A and ATP5F1B and ATP5F1C and ATP5F1D and ATP5F1E and ATP5PB and ATP5MC1 and ATP5ME and ATP5PF and ATP5PO and ATP5MF) or (ATP5PD and ATP5MG and ATP5MGL and DMAC2L and NSF and ATP5F1A and ATP5F1B and ATP5F1C and ATP5F1D and ATP5F1E and ATP5PB and ATP5MC1 and ATP5ME and ATP5PF and ATP5PO and ATP5MF) or (ATP5PD and ATP5MG and ATP5MGL and DMAC2L and NSF and ATP5F1A and ATP5F1B and ATP5F1C and ATP5F1D and ATP5F1E and ATP5PB and ATP5MC1 and ATP5ME and ATP5PF and ATP5PO and ATP5MF) or (ATP5PD and ATP5MG and ATP5MGL and DMAC2L and NSF and ATP5F1A and ATP5F1B and ATP5F1C and ATP5F1D and ATP5F1E and ATP5PB and ATP5MC1 and ATP5ME and ATP5PF and ATP5PO and ATP5MF) or (ATP5PD and ATP5MG and ATP5MGL and DMAC2L and NSF and ATP5F1A and ATP5F1B and ATP5F1C and ATP5F1D and ATP5F1E and ATP5PB and ATP5MC1 and ATP5ME and ATP5PF and ATP5PO and ATP5MF) or (ATP5PD and ATP5MG and ATP5MGL and DMAC2L and NSF and ATP5F1A and ATP5F1B and ATP5F1C and ATP5F1D and ATP5F1E and ATP5PB and ATP5MC1 and ATP5ME and ATP5PF and ATP5PO and ATP5MF) or (ATP5PD and ATP5MG and ATP5MGL and DMAC2L and NSF and ATP5F1A and ATP5F1B and ATP5F1C and ATP5F1D and ATP5F1E and ATP5PB and ATP5MC1 and ATP5ME and ATP5PF and ATP5PO and ATP5MF) or (ATP5PD and ATP5MG and ATP5MGL and DMAC2L and NSF and ATP5F1A and ATP5F1B and ATP5F1C and ATP5F1D and ATP5F1E and ATP5PB and ATP5MC1 and ATP5ME and ATP5PF and ATP5PO and ATP5MF) or (ATP5PD and ATP5MG and ATP5MGL and DMAC2L and NSF and ATP5F1A and ATP5F1B and ATP5F1C and ATP5F1D and ATP5F1E and ATP5PB and ATP5MC1 and ATP5ME and ATP5PF and ATP5PO and ATP5MF) or (ATP5PD and ATP5MG and ATP5MGL and DMAC2L and NSF and ATP5F1A and ATP5F1B and ATP5F1C and ATP5F1D and ATP5F1E and ATP5PB and ATP5MC1 and ATP5ME and ATP5PF and ATP5PO and ATP5MF) or (ATP5PD and ATP5MG and ATP5MGL and DMAC2L and NSF and ATP5F1A and ATP5F1B and ATP5F1C and ATP5F1D and ATP5F1E and ATP5PB and ATP5MC1 and ATP5ME and ATP5PF and ATP5PO and ATP5MF) or (ATP5PD and ATP5MG and ATP5MGL and DMAC2L and NSF and ATP5F1A and ATP5F1B and ATP5F1C and ATP5F1D and ATP5F1E and ATP5PB and ATP5MC2 and ATP5ME and ATP5PF and ATP5PO and ATP5MF) or (ATP5PD and ATP5MG and ATP5MGL and DMAC2L and NSF and ATP5F1A and ATP5F1B and ATP5F1C and ATP5F1D and ATP5F1E and ATP5PB and ATP5MC2 and ATP5ME and ATP5PF and ATP5PO and ATP5MF) or (ATP5PD and ATP5MG and ATP5MGL and DMAC2L and NSF and ATP5F1A and ATP5F1B and ATP5F1C and ATP5F1D and ATP5F1E and ATP5PB and ATP5MC2 and ATP5ME and ATP5PF and ATP5PO and ATP5MF) or (ATP5PD and ATP5MG and ATP5MGL and DMAC2L and NSF and ATP5F1A and ATP5F1B and ATP5F1C and ATP5F1D and ATP5F1E and ATP5PB and ATP5MC2 and ATP5ME and ATP5PF and ATP5PO and ATP5MF) or (ATP5PD and ATP5MG and ATP5MGL and DMAC2L and NSF and ATP5F1A and ATP5F1B and ATP5F1C and ATP5F1D and ATP5F1E and ATP5PB and ATP5MC2 and ATP5ME and ATP5PF and ATP5PO and ATP5MF) or (ATP5PD and ATP5MG and ATP5MGL and DMAC2L and NSF and ATP5F1A and ATP5F1B and ATP5F1C and ATP5F1D and ATP5F1E and ATP5PB and ATP5MC2 and ATP5ME and ATP5PF and ATP5PO and ATP5MF) or (ATP5PD and ATP5MG and ATP5MGL and DMAC2L and NSF and ATP5F1A and ATP5F1B and ATP5F1C and ATP5F1D and ATP5F1E and ATP5PB and ATP5MC2 and ATP5ME and ATP5PF and ATP5PO and ATP5MF) or (ATP5PD and ATP5MG and ATP5MGL and DMAC2L and NSF and ATP5F1A and ATP5F1B and ATP5F1C and ATP5F1D and ATP5F1E and ATP5PB and ATP5MC2 and ATP5ME and ATP5PF and ATP5PO and ATP5MF) or (ATP5PD and ATP5MG and ATP5MGL and DMAC2L and NSF and ATP5F1A and ATP5F1B and ATP5F1C and ATP5F1D and ATP5F1E and ATP5PB and ATP5MC2 and ATP5ME and ATP5PF and ATP5PO and ATP5MF) or (ATP5PD and ATP5MG and ATP5MGL and DMAC2L and NSF and ATP5F1A and ATP5F1B and ATP5F1C and ATP5F1D and ATP5F1E and ATP5PB and ATP5MC2 and ATP5ME and ATP5PF and ATP5PO and ATP5MF) or (ATP5PD and ATP5MG and ATP5MGL and DMAC2L and NSF and ATP5F1A and ATP5F1B and ATP5F1C and ATP5F1D and ATP5F1E and ATP5PB and ATP5MC2 and ATP5ME and ATP5PF and ATP5PO and ATP5MF) or (ATP5PD and ATP5MG and ATP5MGL and DMAC2L and NSF and ATP5F1A and ATP5F1B and ATP5F1C and ATP5F1D and ATP5F1E and ATP5PB and ATP5MC2 and ATP5ME and ATP5PF and ATP5PO and ATP5MF) or (ATP5PD and ATP5MG and ATP5MGL and DMAC2L and NSF and ATP5F1A and ATP5F1B and ATP5F1C and ATP5F1D and ATP5F1E and ATP5PB and ATP5MC2 and ATP5ME and ATP5PF and ATP5PO and ATP5MF) or (ATP5PD and ATP5MG and ATP5MGL and DMAC2L and NSF and ATP5F1A and ATP5F1B and ATP5F1C and ATP5F1D and ATP5F1E and ATP5PB and ATP5MC2 and ATP5ME and ATP5PF and ATP5PO and ATP5MF) or (ATP5PD and ATP5MG and ATP5MGL and DMAC2L and NSF and ATP5F1A and ATP5F1B and ATP5F1C and ATP5F1D and ATP5F1E and ATP5PB and ATP5MC2 and ATP5ME and ATP5PF and ATP5PO and ATP5MF) or (ATP5PD and ATP5MG and ATP5MGL and DMAC2L and NSF and ATP5F1A and ATP5F1B and ATP5F1C and ATP5F1D and ATP5F1E and ATP5PB and ATP5MC2 and ATP5ME and ATP5PF and ATP5PO and ATP5MF) or (ATP5PD and ATP5MG and ATP5MGL and DMAC2L and NSF and ATP5F1A and ATP5F1B and ATP5F1C and ATP5F1D and ATP5F1E and ATP5PB and ATP5MC2 and ATP5ME and ATP5PF and ATP5PO and ATP5MF) or (ATP5PD and ATP5MG and ATP5MGL and DMAC2L and NSF and ATP5F1A and ATP5F1B and ATP5F1C and ATP5F1D and ATP5F1E and ATP5PB and ATP5MC2 and ATP5ME and ATP5PF and ATP5PO and ATP5MF) or (ATP5PD and ATP5MG and ATP5MGL and DMAC2L and NSF and ATP5F1A and ATP5F1B and ATP5F1C and ATP5F1D and ATP5F1E and ATP5PB and ATP5MC2 and ATP5ME and ATP5PF and ATP5PO and ATP5MF) or (ATP5PD and ATP5MG and ATP5MGL and DMAC2L and NSF and ATP5F1A and ATP5F1B and ATP5F1C and ATP5F1D and ATP5F1E and ATP5PB and ATP5MC2 and ATP5ME and ATP5PF and ATP5PO and ATP5MF) or (ATP5PD and ATP5MG and ATP5MGL and DMAC2L and NSF and ATP5F1A and ATP5F1B and ATP5F1C and ATP5F1D and ATP5F1E and ATP5PB and ATP5MC2 and ATP5ME and ATP5PF and ATP5PO and ATP5MF) or (ATP5PD and ATP5MG and ATP5MGL and DMAC2L and NSF and ATP5F1A and ATP5F1B and ATP5F1C and ATP5F1D and ATP5F1E and ATP5PB and ATP5MC2 and ATP5ME and ATP5PF and ATP5PO and ATP5MF) or (ATP5PD and ATP5MG and ATP5MGL and DMAC2L and NSF and ATP5F1A and ATP5F1B and ATP5F1C and ATP5F1D and ATP5F1E and ATP5PB and ATP5MC2 and ATP5ME and ATP5PF and ATP5PO and ATP5MF) or (ATP5PD and ATP5MG and ATP5MGL and DMAC2L and NSF and ATP5F1A and ATP5F1B and ATP5F1C and ATP5F1D and ATP5F1E and ATP5PB and ATP5MC2 and ATP5ME and ATP5PF and ATP5PO and ATP5MF) or (ATP5PD and ATP5MG and ATP5MGL and DMAC2L and NSF and ATP5F1A and ATP5F1B and ATP5F1C and ATP5F1D and ATP5F1E and ATP5PB and ATP5MC2 and ATP5ME and ATP5PF and ATP5PO and ATP5MF) or (ATP5PD and ATP5MG and ATP5MGL and DMAC2L and NSF and ATP5F1A and ATP5F1B and ATP5F1C and ATP5F1D and ATP5F1E and ATP5PB and ATP5MC2 and ATP5ME and ATP5PF and ATP5PO and ATP5MF) or (ATP5PD and ATP5MG and ATP5MGL and DMAC2L and NSF and ATP5F1A and ATP5F1B and ATP5F1C and ATP5F1D and ATP5F1E and ATP5PB and ATP5MC2 and ATP5ME and ATP5PF and ATP5PO and ATP5MF) or (ATP5PD and ATP5MG and ATP5MGL and DMAC2L and NSF and ATP5F1A and ATP5F1B and ATP5F1C and ATP5F1D and ATP5F1E and ATP5PB and ATP5MC2 and ATP5ME and ATP5PF and ATP5PO and ATP5MF) or (ATP5PD and ATP5MG and ATP5MGL and DMAC2L and NSF and ATP5F1A and ATP5F1B and ATP5F1C and ATP5F1D and ATP5F1E and ATP5PB and ATP5MC2 and ATP5ME and ATP5PF and ATP5PO and ATP5MF) or (ATP5PD and ATP5MG and ATP5MGL and DMAC2L and NSF and ATP5F1A and ATP5F1B and ATP5F1C and ATP5F1D and ATP5F1E and ATP5PB and ATP5MC2 and ATP5ME and ATP5PF and ATP5PO and ATP5MF) or (ATP5PD and ATP5MG and ATP5MGL and DMAC2L and NSF and ATP5F1A and ATP5F1B and ATP5F1C and ATP5F1D and ATP5F1E and ATP5PB and ATP5MC3 and ATP5ME and ATP5PF and ATP5PO and ATP5MF) or (ATP5PD and ATP5MG and ATP5MGL and DMAC2L and NSF and ATP5F1A and ATP5F1B and ATP5F1C and ATP5F1D and ATP5F1E and ATP5PB and ATP5MC3 and ATP5ME and ATP5PF and ATP5PO and ATP5MF) or (ATP5PD and ATP5MG and ATP5MGL and DMAC2L and NSF and ATP5F1A and ATP5F1B and ATP5F1C and ATP5F1D and ATP5F1E and ATP5PB and ATP5MC3 and ATP5ME and ATP5PF and ATP5PO and ATP5MF) or (ATP5PD and ATP5MG and ATP5MGL and DMAC2L and NSF and ATP5F1A and ATP5F1B and ATP5F1C and ATP5F1D and ATP5F1E and ATP5PB and ATP5MC3 and ATP5ME and ATP5PF and ATP5PO and ATP5MF) or (ATP5PD and ATP5MG and ATP5MGL and DMAC2L and NSF and ATP5F1A and ATP5F1B and ATP5F1C and ATP5F1D and ATP5F1E and ATP5PB and ATP5MC3 and ATP5ME and ATP5PF and ATP5PO and ATP5MF) or (ATP5PD and ATP5MG and ATP5MGL and DMAC2L and NSF and ATP5F1A and ATP5F1B and ATP5F1C and ATP5F1D and ATP5F1E and ATP5PB and ATP5MC3 and ATP5ME and ATP5PF and ATP5PO and ATP5MF) or (ATP5PD and ATP5MG and ATP5MGL and DMAC2L and NSF and ATP5F1A and ATP5F1B and ATP5F1C and ATP5F1D and ATP5F1E and ATP5PB and ATP5MC3 and ATP5ME and ATP5PF and ATP5PO and ATP5MF) or (ATP5PD and ATP5MG and ATP5MGL and DMAC2L and NSF and ATP5F1A and ATP5F1B and ATP5F1C and ATP5F1D and ATP5F1E and ATP5PB and ATP5MC3 and ATP5ME and ATP5PF and ATP5PO and ATP5MF) or (ATP5PD and ATP5MG and ATP5MGL and DMAC2L and NSF and ATP5F1A and ATP5F1B and ATP5F1C and ATP5F1D and ATP5F1E and ATP5PB and ATP5MC3 and ATP5ME and ATP5PF and ATP5PO and ATP5MF) or (ATP5PD and ATP5MG and ATP5MGL and DMAC2L and NSF and ATP5F1A and ATP5F1B and ATP5F1C and ATP5F1D and ATP5F1E and ATP5PB and ATP5MC3 and ATP5ME and ATP5PF and ATP5PO and ATP5MF) or (ATP5PD and ATP5MG and ATP5MGL and DMAC2L and NSF and ATP5F1A and ATP5F1B and ATP5F1C and ATP5F1D and ATP5F1E and ATP5PB and ATP5MC3 and ATP5ME and ATP5PF and ATP5PO and ATP5MF) or (ATP5PD and ATP5MG and ATP5MGL and DMAC2L and NSF and ATP5F1A and ATP5F1B and ATP5F1C and ATP5F1D and ATP5F1E and ATP5PB and ATP5MC3 and ATP5ME and ATP5PF and ATP5PO and ATP5MF) or (ATP5PD and ATP5MG and ATP5MGL and DMAC2L and NSF and ATP5F1A and ATP5F1B and ATP5F1C and ATP5F1D and ATP5F1E and ATP5PB and ATP5MC3 and ATP5ME and ATP5PF and ATP5PO and ATP5MF) or (ATP5PD and ATP5MG and ATP5MGL and DMAC2L and NSF and ATP5F1A and ATP5F1B and ATP5F1C and ATP5F1D and ATP5F1E and ATP5PB and ATP5MC3 and ATP5ME and ATP5PF and ATP5PO and ATP5MF) or (ATP5PD and ATP5MG and ATP5MGL and DMAC2L and NSF and ATP5F1A and ATP5F1B and ATP5F1C and ATP5F1D and ATP5F1E and ATP5PB and ATP5MC3 and ATP5ME and ATP5PF and ATP5PO and ATP5MF) or (ATP5PD and ATP5MG and ATP5MGL and DMAC2L and NSF and ATP5F1A and ATP5F1B and ATP5F1C and ATP5F1D and ATP5F1E and ATP5PB and ATP5MC3 and ATP5ME and ATP5PF and ATP5PO and ATP5MF) or (ATP5PD and ATP5MG and ATP5MGL and DMAC2L and NSF and ATP5F1A and ATP5F1B and ATP5F1C and ATP5F1D and ATP5F1E and ATP5PB and ATP5MC3 and ATP5ME and ATP5PF and ATP5PO and ATP5MF) or (ATP5PD and ATP5MG and ATP5MGL and DMAC2L and NSF and ATP5F1A and ATP5F1B and ATP5F1C and ATP5F1D and ATP5F1E and ATP5PB and ATP5MC3 and ATP5ME and ATP5PF and ATP5PO and ATP5MF) or (ATP5PD and ATP5MG and ATP5MGL and DMAC2L and NSF and ATP5F1A and ATP5F1B and ATP5F1C and ATP5F1D and ATP5F1E and ATP5PB and ATP5MC3 and ATP5ME and ATP5PF and ATP5PO and ATP5MF) or (ATP5PD and ATP5MG and ATP5MGL and DMAC2L and NSF and ATP5F1A and ATP5F1B and ATP5F1C and ATP5F1D and ATP5F1E and ATP5PB and ATP5MC3 and ATP5ME and ATP5PF and ATP5PO and ATP5MF) or (ATP5PD and ATP5MG and ATP5MGL and DMAC2L and NSF and ATP5F1A and ATP5F1B and ATP5F1C and ATP5F1D and ATP5F1E and ATP5PB and ATP5MC3 and ATP5ME and ATP5PF and ATP5PO and ATP5MF) or (ATP5PD and ATP5MG and ATP5MGL and DMAC2L and NSF and ATP5F1A and ATP5F1B and ATP5F1C and ATP5F1D and ATP5F1E and ATP5PB and ATP5MC3 and ATP5ME and ATP5PF and ATP5PO and ATP5MF) or (ATP5PD and ATP5MG and ATP5MGL and DMAC2L and NSF and ATP5F1A and ATP5F1B and ATP5F1C and ATP5F1D and ATP5F1E and ATP5PB and ATP5MC3 and ATP5ME and ATP5PF and ATP5PO and ATP5MF) or (ATP5PD and ATP5MG and ATP5MGL and DMAC2L and NSF and ATP5F1A and ATP5F1B and ATP5F1C and ATP5F1D and ATP5F1E and ATP5PB and ATP5MC3 and ATP5ME and ATP5PF and ATP5PO and ATP5MF) or (ATP5PD and ATP5MG and ATP5MGL and DMAC2L and NSF and ATP5F1A and ATP5F1B and ATP5F1C and ATP5F1D and ATP5F1E and ATP5PB and ATP5MC3 and ATP5ME and ATP5PF and ATP5PO and ATP5MF) or (ATP5PD and ATP5MG and ATP5MGL and DMAC2L and NSF and ATP5F1A and ATP5F1B and ATP5F1C and ATP5F1D and ATP5F1E and ATP5PB and ATP5MC3 and ATP5ME and ATP5PF and ATP5PO and ATP5MF) or (ATP5PD and ATP5MG and ATP5MGL and DMAC2L and NSF and ATP5F1A and ATP5F1B and ATP5F1C and ATP5F1D and ATP5F1E and ATP5PB and ATP5MC3 and ATP5ME and ATP5PF and ATP5PO and ATP5MF) or (ATP5PD and ATP5MG and ATP5MGL and DMAC2L and NSF and ATP5F1A and ATP5F1B and ATP5F1C and ATP5F1D and ATP5F1E and ATP5PB and ATP5MC3 and ATP5ME and ATP5PF and ATP5PO and ATP5MF) or (ATP5PD and ATP5MG and ATP5MGL and DMAC2L and NSF and ATP5F1A and ATP5F1B and ATP5F1C and ATP5F1D and ATP5F1E and ATP5PB and ATP5MC3 and ATP5ME and ATP5PF and ATP5PO and ATP5MF) or (ATP5PD and ATP5MG and ATP5MGL and DMAC2L and NSF and ATP5F1A and ATP5F1B and ATP5F1C and ATP5F1D and ATP5F1E and ATP5PB and ATP5MC3 and ATP5ME and ATP5PF and ATP5PO and ATP5MF) or (ATP5PD and ATP5MG and ATP5MGL and DMAC2L and NSF and ATP5F1A and ATP5F1B and ATP5F1C and ATP5F1D and ATP5F1E and ATP5PB and ATP5MC3 and ATP5ME and ATP5PF and ATP5PO and ATP5MF) or (ATP5PD and ATP5MG and ATP5MGL and DMAC2L and NSF and ATP5F1A and ATP5F1B and ATP5F1C and ATP5F1D and ATP5F1E and ATP5PB and ATP5MC3 and ATP5ME and ATP5PF and ATP5PO and ATP5MF) or (ATP5PD and ATP5MG and ATP5MGL and DMAC2L and NSF and ATP5F1A and ATP5F1B and ATP5F1C and ATP5F1D and ATP5F1E and ATP5PB and ATP5MC3 and ATP5ME and ATP5PF and ATP5PO and ATP5MF) or (ATP5PD and ATP5MG and ATP5MGL and DMAC2L and NSF and ATP5F1A and ATP5F1B and ATP5F1C and ATP5F1D and ATP5F1E and ATP5PB and ATP5MC3 and ATP5ME and ATP5PF and ATP5PO and ATP5MF) or (ATP5PD and ATP5MG and ATP5MGL and DMAC2L and NSF and ATP5F1A and ATP5F1B and ATP5F1C and ATP5F1D and ATP5F1E and ATP5PB and ATP5MC3 and ATP5ME and ATP5PF and ATP5PO and ATP5MF) or (ATP5PD and ATP5MG and ATP5MGL and DMAC2L and NSF and ATP5F1A and ATP5F1B and ATP5F1C and ATP5F1D and ATP5F1E and ATP5PB and ATP5MC3 and ATP5ME and ATP5PF and ATP5PO and ATP5MF) or (ATP5PD and ATP5MG and ATP5MGL and DMAC2L and NSF and ATP5F1A and ATP5F1B and ATP5F1C and ATP5F1D and ATP5F1E and ATP5PB and ATP5MC3 and ATP5ME and ATP5PF and ATP5PO and ATP5MF) or (ATP5PD and ATP5MG and ATP5MGL and DMAC2L and NSF and ATP5F1A and ATP5F1B and ATP5F1C and ATP5F1D and ATP5F1E and ATP5PB and ATP5MC3 and ATP5ME and ATP5PF and ATP5PO and ATP5MF) or (ATP5PD and ATP5MG and ATP5MGL and DMAC2L and NSF and ATP5F1A and ATP5F1B and ATP5F1C and ATP5F1D and ATP5F1E and ATP5PB and ATP5MC3 and ATP5ME and ATP5PF and ATP5PO and ATP5MF) or (ATP5PD and ATP5MG and ATP5MGL and DMAC2L and NSF and ATP5F1A and ATP5F1B and ATP5F1C and ATP5F1D and ATP5F1E and ATP5PB and ATP5MC3 and ATP5ME and ATP5PF and ATP5PO and ATP5MF) or (ATP5PD and ATP5MG and ATP5MGL and DMAC2L and NSF and ATP5F1A and ATP5F1B and ATP5F1C and ATP5F1D and ATP5F1E and ATP5PB and ATP5MC3 and ATP5ME and ATP5PF and ATP5PO and ATP5MF) or (ATP5PD and ATP5MG and ATP5MGL and DMAC2L and NSF and ATP5F1A and ATP5F1B and ATP5F1C and ATP5F1D and ATP5F1E and ATP5PB and ATP5MC3 and ATP5ME and ATP5PF and ATP5PO and ATP5MF) or (ATP5PD and ATP5MG and ATP5MGL and DMAC2L and NSF and ATP5F1A and ATP5F1B and ATP5F1C and ATP5F1D and ATP5F1E and ATP5PB and ATP5MC3 and ATP5ME and ATP5PF and ATP5PO and ATP5MF) or (ATP5PD and ATP5MG and ATP5MGL and DMAC2L and NSF and ATP5F1A and ATP5F1B and ATP5F1C and ATP5F1D and ATP5F1E and ATP5PB and ATP5MC3 and ATP5ME and ATP5PF and ATP5PO and ATP5MF) or (ATP5PD and ATP5MG and ATP5MGL and DMAC2L and NSF and ATP5F1A and ATP5F1B and ATP5F1C and ATP5F1D and ATP5F1E and ATP5PB and ATP5MC3 and ATP5ME and ATP5PF and ATP5PO and ATP5MF) or (ATP5PD and ATP5MG and ATP5MGL and DMAC2L and NSF and ATP5F1A and ATP5F1B and ATP5F1C and ATP5F1D and ATP5F1E and ATP5PB and ATP5MC1 and ATP5ME and ATP5PF and ATP5PO and ATP5MF) or (ATP5PD and ATP5MG and ATP5MGL and DMAC2L and NSF and ATP5F1A and ATP5F1B and ATP5F1C and ATP5F1D and ATP5F1E and ATP5PB and ATP5MC1 and ATP5ME and ATP5PF and ATP5PO and ATP5MF) or (ATP5PD and ATP5MG and ATP5MGL and DMAC2L and NSF and ATP5F1A and ATP5F1B and ATP5F1C and ATP5F1D and ATP5F1E and ATP5PB and ATP5MC1 and ATP5ME and ATP5PF and ATP5PO and ATP5MF) or (ATP5PD and ATP5MG and ATP5MGL and DMAC2L and NSF and ATP5F1A and ATP5F1B and ATP5F1C and ATP5F1D and ATP5F1E and ATP5PB and ATP5MC1 and ATP5ME and ATP5PF and ATP5PO and ATP5MF) or (ATP5PD and ATP5MG and ATP5MGL and DMAC2L and NSF and ATP5F1A and ATP5F1B and ATP5F1C and ATP5F1D and ATP5F1E and ATP5PB and ATP5MC1 and ATP5ME and ATP5PF and ATP5PO and ATP5MF) or (ATP5PD and ATP5MG and ATP5MGL and DMAC2L and NSF and ATP5F1A and ATP5F1B and ATP5F1C and ATP5F1D and ATP5F1E and ATP5PB and ATP5MC1 and ATP5ME and ATP5PF and ATP5PO and ATP5MF) or (ATP5PD and ATP5MG and ATP5MGL and DMAC2L and NSF and ATP5F1A and ATP5F1B and ATP5F1C and ATP5F1D and ATP5F1E and ATP5PB and ATP5MC1 and ATP5ME and ATP5PF and ATP5PO and ATP5MF) or (ATP5PD and ATP5MG and ATP5MGL and DMAC2L and NSF and ATP5F1A and ATP5F1B and ATP5F1C and ATP5F1D and ATP5F1E and ATP5PB and ATP5MC1 and ATP5ME and ATP5PF and ATP5PO and ATP5MF) or (ATP5PD and ATP5MG and ATP5MGL and DMAC2L and NSF and ATP5F1A and ATP5F1B and ATP5F1C and ATP5F1D and ATP5F1E and ATP5PB and ATP5MC1 and ATP5ME and ATP5PF and ATP5PO and ATP5MF) or (ATP5PD and ATP5MG and ATP5MGL and DMAC2L and NSF and ATP5F1A and ATP5F1B and ATP5F1C and ATP5F1D and ATP5F1E and ATP5PB and ATP5MC1 and ATP5ME and ATP5PF and ATP5PO and ATP5MF) or (ATP5PD and ATP5MG and ATP5MGL and DMAC2L and NSF and ATP5F1A and ATP5F1B and ATP5F1C and ATP5F1D and ATP5F1E and ATP5PB and ATP5MC1 and ATP5ME and ATP5PF and ATP5PO and ATP5MF) or (ATP5PD and ATP5MG and ATP5MGL and DMAC2L and NSF and ATP5F1A and ATP5F1B and ATP5F1C and ATP5F1D and ATP5F1E and ATP5PB and ATP5MC1 and ATP5ME and ATP5PF and ATP5PO and ATP5MF) or (ATP5PD and ATP5MG and ATP5MGL and DMAC2L and NSF and ATP5F1A and ATP5F1B and ATP5F1C and ATP5F1D and ATP5F1E and ATP5PB and ATP5MC1 and ATP5ME and ATP5PF and ATP5PO and ATP5MF) or (ATP5PD and ATP5MG and ATP5MGL and DMAC2L and NSF and ATP5F1A and ATP5F1B and ATP5F1C and ATP5F1D and ATP5F1E and ATP5PB and ATP5MC1 and ATP5ME and ATP5PF and ATP5PO and ATP5MF) or (ATP5PD and ATP5MG and ATP5MGL and DMAC2L and NSF and ATP5F1A and ATP5F1B and ATP5F1C and ATP5F1D and ATP5F1E and ATP5PB and ATP5MC1 and ATP5ME and ATP5PF and ATP5PO and ATP5MF) or (ATP5PD and ATP5MG and ATP5MGL and DMAC2L and NSF and ATP5F1A and ATP5F1B and ATP5F1C and ATP5F1D and ATP5F1E and ATP5PB and ATP5MC1 and ATP5ME and ATP5PF and ATP5PO and ATP5MF) or (ATP5PD and ATP5MG and ATP5MGL and DMAC2L and NSF and ATP5F1A and ATP5F1B and ATP5F1C and ATP5F1D and ATP5F1E and ATP5PB and ATP5MC1 and ATP5ME and ATP5PF and ATP5PO and ATP5MF) or (ATP5PD and ATP5MG and ATP5MGL and DMAC2L and NSF and ATP5F1A and ATP5F1B and ATP5F1C and ATP5F1D and ATP5F1E and ATP5PB and ATP5MC1 and ATP5ME and ATP5PF and ATP5PO and ATP5MF) or (ATP5PD and ATP5MG and ATP5MGL and DMAC2L and NSF and ATP5F1A and ATP5F1B and ATP5F1C and ATP5F1D and ATP5F1E and ATP5PB and ATP5MC1 and ATP5ME and ATP5PF and ATP5PO and ATP5MF) or (ATP5PD and ATP5MG and ATP5MGL and DMAC2L and NSF and ATP5F1A and ATP5F1B and ATP5F1C and ATP5F1D and ATP5F1E and ATP5PB and ATP5MC1 and ATP5ME and ATP5PF and ATP5PO and ATP5MF) or (ATP5PD and ATP5MG and ATP5MGL and DMAC2L and NSF and ATP5F1A and ATP5F1B and ATP5F1C and ATP5F1D and ATP5F1E and ATP5PB and ATP5MC1 and ATP5ME and ATP5PF and ATP5PO and ATP5MF) or (ATP5PD and ATP5MG and ATP5MGL and DMAC2L and NSF and ATP5F1A and ATP5F1B and ATP5F1C and ATP5F1D and ATP5F1E and ATP5PB and ATP5MC1 and ATP5ME and ATP5PF and ATP5PO and ATP5MF) or (ATP5PD and ATP5MG and ATP5MGL and DMAC2L and NSF and ATP5F1A and ATP5F1B and ATP5F1C and ATP5F1D and ATP5F1E and ATP5PB and ATP5MC1 and ATP5ME and ATP5PF and ATP5PO and ATP5MF) or (ATP5PD and ATP5MG and ATP5MGL and DMAC2L and NSF and ATP5F1A and ATP5F1B and ATP5F1C and ATP5F1D and ATP5F1E and ATP5PB and ATP5MC1 and ATP5ME and ATP5PF and ATP5PO and ATP5MF) or (ATP5PD and ATP5MG and ATP5MGL and DMAC2L and NSF and ATP5F1A and ATP5F1B and ATP5F1C and ATP5F1D and ATP5F1E and ATP5PB and ATP5MC1 and ATP5ME and ATP5PF and ATP5PO and ATP5MF) or (ATP5PD and ATP5MG and ATP5MGL and DMAC2L and NSF and ATP5F1A and ATP5F1B and ATP5F1C and ATP5F1D and ATP5F1E and ATP5PB and ATP5MC1 and ATP5ME and ATP5PF and ATP5PO and ATP5MF) or (ATP5PD and ATP5MG and ATP5MGL and DMAC2L and NSF and ATP5F1A and ATP5F1B and ATP5F1C and ATP5F1D and ATP5F1E and ATP5PB and ATP5MC1 and ATP5ME and ATP5PF and ATP5PO and ATP5MF) or (ATP5PD and ATP5MG and ATP5MGL and DMAC2L and NSF and ATP5F1A and ATP5F1B and ATP5F1C and ATP5F1D and ATP5F1E and ATP5PB and ATP5MC1 and ATP5ME and ATP5PF and ATP5PO and ATP5MF) or (ATP5PD and ATP5MG and ATP5MGL and DMAC2L and NSF and ATP5F1A and ATP5F1B and ATP5F1C and ATP5F1D and ATP5F1E and ATP5PB and ATP5MC1 and ATP5ME and ATP5PF and ATP5PO and ATP5MF) or (ATP5PD and ATP5MG and ATP5MGL and DMAC2L and NSF and ATP5F1A and ATP5F1B and ATP5F1C and ATP5F1D and ATP5F1E and ATP5PB and ATP5MC1 and ATP5ME and ATP5PF and ATP5PO and ATP5MF) or (ATP5PD and ATP5MG and ATP5MGL and DMAC2L and NSF and ATP5F1A and ATP5F1B and ATP5F1C and ATP5F1D and ATP5F1E and ATP5PB and ATP5MC2 and ATP5ME and ATP5PF and ATP5PO and ATP5MF) or (ATP5PD and ATP5MG and ATP5MGL and DMAC2L and NSF and ATP5F1A and ATP5F1B and ATP5F1C and ATP5F1D and ATP5F1E and ATP5PB and ATP5MC2 and ATP5ME and ATP5PF and ATP5PO and ATP5MF) or (ATP5PD and ATP5MG and ATP5MGL and DMAC2L and NSF and ATP5F1A and ATP5F1B and ATP5F1C and ATP5F1D and ATP5F1E and ATP5PB and ATP5MC2 and ATP5ME and ATP5PF and ATP5PO and ATP5MF) or (ATP5PD and ATP5MG and ATP5MGL and DMAC2L and NSF and ATP5F1A and ATP5F1B and ATP5F1C and ATP5F1D and ATP5F1E and ATP5PB and ATP5MC2 and ATP5ME and ATP5PF and ATP5PO and ATP5MF) or (ATP5PD and ATP5MG and ATP5MGL and DMAC2L and NSF and ATP5F1A and ATP5F1B and ATP5F1C and ATP5F1D and ATP5F1E and ATP5PB and ATP5MC2 and ATP5ME and ATP5PF and ATP5PO and ATP5MF) or (ATP5PD and ATP5MG and ATP5MGL and DMAC2L and NSF and ATP5F1A and ATP5F1B and ATP5F1C and ATP5F1D and ATP5F1E and ATP5PB and ATP5MC2 and ATP5ME and ATP5PF and ATP5PO and ATP5MF) or (ATP5PD and ATP5MG and ATP5MGL and DMAC2L and NSF and ATP5F1A and ATP5F1B and ATP5F1C and ATP5F1D and ATP5F1E and ATP5PB and ATP5MC2 and ATP5ME and ATP5PF and ATP5PO and ATP5MF) or (ATP5PD and ATP5MG and ATP5MGL and DMAC2L and NSF and ATP5F1A and ATP5F1B and ATP5F1C and ATP5F1D and ATP5F1E and ATP5PB and ATP5MC2 and ATP5ME and ATP5PF and ATP5PO and ATP5MF) or (ATP5PD and ATP5MG and ATP5MGL and DMAC2L and NSF and ATP5F1A and ATP5F1B and ATP5F1C and ATP5F1D and ATP5F1E and ATP5PB and ATP5MC2 and ATP5ME and ATP5PF and ATP5PO and ATP5MF) or (ATP5PD and ATP5MG and ATP5MGL and DMAC2L and NSF and ATP5F1A and ATP5F1B and ATP5F1C and ATP5F1D and ATP5F1E and ATP5PB and ATP5MC2 and ATP5ME and ATP5PF and ATP5PO and ATP5MF) or (ATP5PD and ATP5MG and ATP5MGL and DMAC2L and NSF and ATP5F1A and ATP5F1B and ATP5F1C and ATP5F1D and ATP5F1E and ATP5PB and ATP5MC2 and ATP5ME and ATP5PF and ATP5PO and ATP5MF) or (ATP5PD and ATP5MG and ATP5MGL and DMAC2L and NSF and ATP5F1A and ATP5F1B and ATP5F1C and ATP5F1D and ATP5F1E and ATP5PB and ATP5MC2 and ATP5ME and ATP5PF and ATP5PO and ATP5MF) or (ATP5PD and ATP5MG and ATP5MGL and DMAC2L and NSF and ATP5F1A and ATP5F1B and ATP5F1C and ATP5F1D and ATP5F1E and ATP5PB and ATP5MC2 and ATP5ME and ATP5PF and ATP5PO and ATP5MF) or (ATP5PD and ATP5MG and ATP5MGL

Subsystem: Oxidative Phosphorylation